Organism: Mus musculus
Category: Metabolic

Summary
A triglyceride (TG, triacylglycerol, TAG, or triacylglyceride) is an ester derived from glycerol and three fatty acids. Triglycerides are the main constituents of body fat in humans and other animals, as well as vegetable fat. They are also present in the blood to enable the bidirectional transference of adipose fat and blood glucose from the liver, and are a major component of human skin oils (Wikipedia). De novo biosynthesis of triglycerides is also known as the phosphatidic acid pathway, and it is mainly associated with the liver and adipose tissue. All membrane-localized enzymes are coloured dark green in the image. First, dihydroxyacetone phosphate (or glycerone phosphate) from glycolysis is used by the cytosolic enzyme glycerol-3-phosphate dehydrogenase [NAD(+)] to synthesize sn-glycerol 3-phosphate. Second, the mitochondrial outer membrane enzyme glycerol-3-phosphate acyltransferase esterifies an acyl-group to the sn-1 position of sn-glycerol 3-phosphate to form 1-acyl-sn-glycerol 3-phosphate (lysophosphatidic acid or LPA). The next three steps are localized to the endoplasmic reticulum membrane. The enzyme 1-acyl-sn-glycerol-3-phosphate acyltransferase converts LPA into phosphatidic acid (1,2-diacyl-sn-glycerol 3-phosphate) by esterifying an acyl-group to the sn-2 position of the glycerol backbone. Next, magnesium-dependent phosphatidate phosphatase catalyzes the conversion of phosphatidic acid into diacylglycerol. Last, the enzyme diacylglycerol O-acyltransferase synthesizes triacylglycerol from diacylglycerol and a fatty acyl-CoA.

Reactions and transport
1. NADH + Dihydroxyacetone phosphate + Hydrogen Ion => NAD + Glycerol 3-phosphate; catalysed by Glycerol-3-phosphate dehydrogenase [NAD(+)], cytoplasmic (Gpd1)
2. Myristoleoyl-CoA + Glycerol 3-phosphate => Coenzyme A + LPA(14:1(9Z)/0:0); catalysed by Glycerol-3-phosphate acyltransferase 1, mitochondrial (Gpam)
3. Transport: LPA(14:1(9Z)/0:0) [Mitochondrial Outer Membrane] => LPA(14:1(9Z)/0:0) [Endoplasmic Reticulum Membrane]
4. LPA(14:1(9Z)/0:0) + cis-Vaccenoyl-CoA => Coenzyme A + PA(14:1(9Z)/18:1(11Z)); catalysed by 1-acyl-sn-glycerol-3-phosphate acyltransferase beta (Agpat2)
5. Water + PA(14:1(9Z)/18:1(11Z)) => DG(14:1(9Z)/18:1(11Z)/0:0) + Phosphate; catalysed by Phosphatidate phosphatase LPIN1 (Lpin1)
6. Arachidonyl-CoA + DG(14:1(9Z)/18:1(11Z)/0:0) => Coenzyme A + TG(14:1(9Z)/18:1(11Z)/20:4(5Z,8Z,11Z,14Z)); catalysed by Diacylglycerol O-acyltransferase 1 (Dgat1)

Linked pathways
Glycolysis via Dihydroxyacetone phosphate

Proteins
Diacylglycerol O-acyltransferase 1 (Dgat1, Q9Z2A7); Glycerol-3-phosphate acyltransferase 1, mitochondrial (Gpam, Q61586); Phosphatidate phosphatase LPIN1 (Lpin1, Q91ZP3); 1-acyl-sn-glycerol-3-phosphate acyltransferase beta (Agpat2, Q8K3K7); Glycerol-3-phosphate dehydrogenase [NAD(+)], cytoplasmic (Gpd1, P13707)

Metabolites
Arachidonyl-CoA; Coenzyme A; DG(14:1(9Z)/18:1(11Z)/0:0); Dihydroxyacetone phosphate; Glycerol 3-phosphate; Hydrogen Ion; LPA(14:1(9Z)/0:0); Myristoleoyl-CoA; NAD; NADH; PA(14:1(9Z)/18:1(11Z)); Phosphate; TG(14:1(9Z)/18:1(11Z)/20:4(5Z,8Z,11Z,14Z)); Water; cis-Vaccenoyl-CoA

Pathway: De Novo Triacylglycerol Biosynthesis TG(14:1(9Z)/18:1(11Z)/20:4(5Z,8Z,11Z,14Z)) (SMP0064478, PW065488)